AGORA2 Streptococcus agalactiae MRI Z1 023, a genome-scale metabolic model of Streptococcus agalactiae MRI Z1 023: subsystems with one or two reactions

1. 4-oxalocrotonate tautomerase, EC 5.3.2.6
   2-Hydroxymuconate ⇌ 4-Oxalocrotonate  (cytosol)
   Genes: SAG0141_RS115235
2. 4-carboxymuconolactone decarboxylase, EC 4.1.1.44
   2-Carboxy-2,5-dihydro-5-oxofuran-2-acetate + proton → 5-Oxo-4,5-dihydrofuran-2-acetate + Carbon dioxide  (cytosol)
   Genes: QOR44_RS02390 or SAG0141_RS111220
Subsystem: Benzoate degradation

1. 2-Isopentenyl-diphosphate:ATP delta2-isopentenyltransferase
   ATP + Dimethylallyl diphosphate + proton ⇌ Isopentenyladenosine-5-triphosphate + Diphosphate  (cytosol)
   Genes: SAG0141_RS114480 or folP
2. 2-Isopentenyl-diphosphate:ADP delta2-isopentenyltransferase
   ADP + Dimethylallyl diphosphate + proton ⇌ Isopnetenyladenosine-5-diphosphate + Diphosphate  (cytosol)
   Genes: folP or SAG0141_RS114480
Subsystem: Zeatin biosynthesis

1. (3S)-3-Hydroxyacyl-CoA:NAD+ oxidoreductase
   (Hydroxymethylphenyl)succinyl-CoA + Nicotinamide adenine dinucleotide ⇌ Benzoylsuccinyl-CoA + proton + Nicotinamide adenine dinucleotide - reduced  (cytosol)
   Genes: SAG0141_RS115680
2. 4-Carboxymethyl-4-methylbut-2-en-1,4-olide methylmutase
   4-Methylmuconolactone ⇌ 3-Methylmuconolactone  (cytosol)
   Genes: purE
Subsystem: Toluene degradation

1. 3-Hydroxypropionyl-CoA hydro-lyase
   3-hydroxypropanoyl-CoA(4-) ⇌ Water + acryloyl-CoA(4-)  (cytosol)
   Genes: WP_000667365.1
Subsystem: Carbon fixation pathways in prokaryotes

1. 4-Nitrophenyl phosphate phosphohydrolase, EC 3.1.3.1, 3.1.3.2, 3.1.3.41
   4-nitrophenyl phosphate(2-) + Water → proton + hydrogenphosphate + 4-Hydroxynitrobenzene, p-Nitrophenol  (cytosol)
   Genes: QOR44_RS06790
2. Mandelonitrile benzaldehyde-lyase
   Benzaldehyde cyanohydrin ⇌ Benzaldehyde + hydrogen cyanide  (cytosol)
   Genes: WP_000934325.1
Subsystem: Aminobenzoate degradation

1. CMP-N-acetylneuraminate:alpha-N-acetylneuraminyl-2,3-beta-D-galactoside alpha-2,8-N-acetylneuraminyltransferase
   CMP-N-acetyl-beta-neuraminate(2-) + alpha-N-acetylneuraminosyl-(2->3)-beta-D-galactosyl-(1->4)-beta-D-glucosylceramide(1-) ⇌ CMP + GD3 + proton  (cytosol)
   Genes: SAG0141_RS111645
2. CMP-N-acetylneuraminate:alpha-N-acetylneuraminyl-2,3-beta-D-galactoside alpha-2,8-N-acetylneuraminyltransferase
   alpha-N-Acetylneuraminyl-2,3-beta-D-galactosyl-R + CMP-N-acetyl-beta-neuraminate(2-) ⇌ alpha-N-Acetylneuraminyl-2,8-alpha-N-acetylneuraminyl-2,3-beta-D- galactosyl-R + CMP + proton  (cytosol)
   Genes: SAG0141_RS111645
Subsystem: N-glycan degradation

1. L-ascorbate 6-phosphate lactonase, EC 3.1.1.-
   L-ascorbate-6-phosphate + Water → 3-keto-L-gulonate-6-phosphate + proton  (cytosol)
   Genes: SAG0141_RS117410
2. galactarate dehydratase, EC 4.2.1.42
   D-Galactarate → 5-Dehydro-4-deoxy-D-glucarate + Water  (cytosol)
   Genes: SAG0141_RS119210
Subsystem: Ascorbate and aldarate metabolism

1. biotin-carboxyl-carrier-protein:carbon-dioxide ligase (ADP-forming)
   Holocarboxylase (biotin covalent bound to Lys residue of apoC) + ATP + Bicarbonate → ADP + Carboxybiotin-carboxyl-carrier protein + proton + hydrogenphosphate  (cytosol)
   Genes: (SAG0141_RS112915 and SAG0141_RS114365 and SAG0141_RS114355 and unknown gene) or purK
2. Biotin synthase, EC 2.8.1.6
   S-Adenosyl-L-methionine + Dethiobiotin + Sulfur → Biotin + 5-Deoxyadenosine + proton + L-methionine  (cytosol)
   Genes: 1154865.3.2036.peg
Subsystem: Biotin metabolism

1. biuret amidohydrolase
   Biuret + Water ⇌ Allophanate + Ammonium  (cytosol)
   Genes: SAG0141_RS117620 or QOR44_RS06545 or SAG0141_RS119635 or def
2. Biuret amidohydrolase
   Biuret + Water + proton ⇌ Carbon dioxide + Ammonium + Urea  (cytosol)
   Genes: SAG0141_RS117620 or QOR44_RS06545 or SAG0141_RS119635 or def
Subsystem: Atrazine degradation

1. (3S)-citryl-CoA oxaloacetate-lyase (acetyl-CoA-forming)
   (3S)-Citryl-CoA ⇌ Acetyl-CoA + proton + Oxaloacetate  (cytosol)
   Genes: SAG0141_RS118730
2. methyloxaloacetate carboxy-lyase (2-oxobutanoate-forming)
   2-Oxobutanoate + Carbon dioxide ⇌ proton + Methyloxaloacetate  (cytosol)
   Genes: SAG0141_RS119680 or mvaD
Subsystem: C5-branched dibasic acid metabolism

1. 3alpha,7alpha,24-trihydroxy-5beta-cholestanoyl-CoA oxidoreductase (NAD)
   25(S)-trihydroxycoprostanoyl-CoA + Nicotinamide adenine dinucleotide ⇌ 3a,7a-Dihydroxy-5b-24-oxocholestanoyl-CoA + proton + Nicotinamide adenine dinucleotide - reduced  (cytosol)
   Genes: SAG0141_RS115680
Subsystem: Steroid metabolism

1. glutamyl-tRNA reductase, EC 1.2.1.70
   L-Glutamyl-tRNA(Glu) + proton + Nicotinamide adenine dinucleotide phosphate - reduced → L-Glutamate 1-semialdehyde + Nicotinamide adenine dinucleotide phosphate + tRNA (Glu)  (cytosol)
2. Glutamyl-tRNA synthetase, EC 6.1.1.17
   ATP + L-glutamate + tRNA (Glu) → AMP + L-Glutamyl-tRNA(Glu) + Diphosphate  (cytosol)
   Genes: SAG0141_RS116200
Subsystem: tRNA Charging

1. Sphingomyelin Phosphodiesterase, EC 3.1.4.12
   Water + sphingomyelin betaine → choline phosphate(1-) + N-acylsphingosine + proton  (cytosol)
   Genes: SAG0141_RS117820 or QOR44_RS09185
Subsystem: Sphingolipid metabolism

1. Propanoyl Coenzyme A C-Acyltransferase cytosolic
   3a,7a-Dihydroxy-5b-24-oxocholestanoyl-CoA + Coenzyme A → chenodeoxycholoyl coenzyme a + Propanoyl-CoA  (cytosol)
   Genes: WP_000136503.1
2. Alcohol Dehydrogenase Bile Acid Biosynthesis
   Nicotinamide adenine dinucleotide + 5beta-cholestane-3alpha,7alpha,26-triol ⇌ proton + Nicotinamide adenine dinucleotide - reduced + 3alpha,7alpha-dihydroxy-5beta-cholestan-26-al  (cytosol)
   Genes: SAG0141_RS116980 or SAG0141_RS111235 or QOR44_RS07990 or SAG0141_RS116975
Subsystem: Bile acid synthesis

1. isochorismatase, EC 3.3.2.1
   Water + Isochorismate → 2,3-Dihydro-2,3-dihydroxybenzoate + Pyruvate  (cytosol)
   Genes: QOR44_RS08160 or SAG0141_RS0110895
Subsystem: Biosynthesis of siderophore group nonribosomal peptides

1. 3-deoxy-manno-octulosonate cytidylyltransferase, EC 2.7.7.38
   CTP + 3-Deoxy-D-manno-2-octulosonate → CMP-3-deoxy-D-manno-octulosonate + Diphosphate  (cytosol)
   Genes: SAG0141_RS117710 or QOR44_RS09075
2. dTDP-4-dehydrorhamnose reductase, reversible, EC 1.1.1.133
   dTDP-4-dehydro-6-deoxy-L-mannose(2-) + proton + Nicotinamide adenine dinucleotide phosphate - reduced ⇌ dTDP-L-rhamnose + Nicotinamide adenine dinucleotide phosphate  (cytosol)
   Genes: SAG0141_RS119170 or SAG0141_RS119170
Subsystem: Lipopolysaccharide biosynthesis

1. [Protein]-L-serine epimerase
   Protein serine ⇌ [Protein]-D-serine  (cytosol)
   Genes: racE or SAG0141_RS118410
2. ATP:protein-L-histidine N(pi)-phosphotransferase
   ATP + Protein histidine → ADP + proton + Protein N-pros-phosphohistidine  (cytosol)
   Genes: SAG0141_RS113985 or QOR44_RS01145
Subsystem: Histone phosphorylation

1. cis-2-Methyl-5-isopropylhexa-2,5-dienal dehydrogenase
   cis-2-Methyl-5-isopropylhexa-2,5-dienal + Water + Nicotinamide adenine dinucleotide ⇌ cis-2-Methyl-5-isopropylhexa-2,5-dienoic acid + 2 proton + Nicotinamide adenine dinucleotide - reduced  (cytosol)
   Genes: SAG0141_RS113845 or QOR44_RS05270
2. trans-2-Methyl-5-isopropylhexa-2,5-dienal dehydrogenase
   Water + Nicotinamide adenine dinucleotide + trans-2-Methyl-5-isopropylhexa-2,5-dienal ⇌ 2 proton + Nicotinamide adenine dinucleotide - reduced + trans-2-Methyl-5-isopropylhexa-2,5-dienoic acid  (cytosol)
   Genes: QOR44_RS05270 or SAG0141_RS113845
Subsystem: Limonene and pinene degradation

1. N-Methyl-2-oxoglutaramate methylamidohydrolase
   Water + N-Methyl-2-oxoglutaramate ⇌ 2-Oxoglutarate + methylammonium  (cytosol)
   Genes: WP_017648294.1 or QOR44_RS07870 or QOR44_RS07250
Subsystem: Primary amine metabolism

1. ITP oxaloacetate carboxy lyase adding ITP phosphoenolpyruvate forming, irreversible
   ITP(3-) + Oxaloacetate → Carbon dioxide + IDP(3-) + Phosphoenolpyruvate  (cytosol)
   Genes: SAG0141_RS115170 or WP_000595814.1
Subsystem: Citric acid cycle

1. Oxaloacetate Decarboxylase, EC 1.1.1.38, 1.1.1.40, 4.1.1.-, 4.1.1.3
   proton + Oxaloacetate → Carbon dioxide + Pyruvate  (cytosol)
   Genes: mvaD or SAG0141_RS119680
2. ATP:(R)-Glycerate 3-Phosphotransferase Ec:2.7.1.31
   ATP + D-glycerate → 3-Phospho-D-glycerate + ADP + proton  (cytosol)
   Genes: SAG0141_RS112740 or QOR44_RS03790
Subsystem: Unassigned

1. (Z)-phenylacetaldehyde-oxime hydro-lyase
   (Z)-Phenylacetaldehyde oxime ⇌ Benzyl cyanide + Water  (cytosol)
   Genes: SAG0141_RS115735 or alr
Subsystem: Cyanoamino acid metabolism

1. Inorganic Diphosphatase, EC 3.6.1.1
   Water + Diphosphate → proton + 2 hydrogenphosphate  (cytosol)
   Genes: SAG0141_RS119315 or QOR44_RS06870
Subsystem: Oxidative phosphorylation

1. RE1944, EC 2.3.1.65
   ATP + Lipoate ⇌ lipoyl-AMP(1-) + Diphosphate  (cytosol)
   Genes: SAG0141_RS113160 or SAG0141_RS115130
Subsystem: Lipoate metabolism

1. Se-Adenosylselenohomocysteine Hydrolase, EC 3.3.1.1
   Water + Se-Adenosylselenohomocysteine → Adenosine + Selenohomocysteine  (cytosol)
   Genes: SAG0141_RS0110895 or QOR44_RS08160
2. Selenate Adenylyltransferase, EC 2.7.7.4
   ATP + proton + selenate → Adenylylselenate + Diphosphate  (cytosol)
   Genes: neuA
Subsystem: Selenoamino acid metabolism

1. Superoxide Dismutase, EC 1.15.1.1
   2 proton + 2 superoxide → Hydrogen peroxide + O2  (cytosol)
   Genes: SAG0141_RS112715
2. hydrogen peroxide reductase (thioredoxin), EC 1.11.1.7
   Hydrogen peroxide + Reduced thioredoxin → 2 Water + Oxidized thioredoxin  (cytosol)
   Genes: SAG0141_RS115870
Subsystem: ROS detoxification

1. Hypotaurine:NAD+ Oxidoreductase
   Water + Hypotaurine + Nicotinamide adenine dinucleotide ⇌ proton + Nicotinamide adenine dinucleotide - reduced + Taurine  (cytosol)
   Genes: gorA
2. L-arginine:taurine amidinotransferase
   L-arginine + Taurine ⇌ Ornithine + Taurocyamine  (cytosol)
   Genes: SAG0141_RS117455 or fsa or SAG0141_RS120360
Subsystem: Taurine and hypotaurine metabolism

1. triphosphoribosyl-dephospho-CoA synthase
   ATP + Dephospho-CoA + proton ⇌ Adenine + 2-(5-triphosphoribosyl)-3-dephospho-CoA  (cytosol)
   Genes: upp or WP_017647024.1 or SAG0141_RS118480 or SAG0141_RS119480
2. Peptide-methionine thioredoxin-disulfide S-oxidoreductase
   Water + Peptide-L-methionine + Oxidized thioredoxin ⇌ Peptide-L-methionine (R)-S-oxide + Reduced thioredoxin  (cytosol)
   Genes: SAG0141_RS113265
Subsystem: Others

1. ATP:Pantothenate 4-Phosphotransferase, EC 2.7.1.33
   N-[(R)-pantothenoyl]-L-cysteinate + ATP ⇌ N-((R)-4-Phosphopantothenoyl)-L-cysteine + ADP + proton  (cytosol)
   Genes: SAG0141_RS113350
Subsystem: CoA catabolism